1307.4627 (emmamglass/PATHGENN): Taurine and hypotaurine metabolism
Organism: Streptococcus suis
3 reactions and 4 genes.
The model file names no subsystems; reactions are grouped by the subsystem or pathway that their identifiers have in BiGG, VMH, KEGG or MetaCyc, so a group may be only a fragment of its pathway.
Identifiers like achr:C2U31_11105 are KEGG genes, often of other species, which seem to stand in for this genome's matching genes.

1. Acetate Kinase (Ec:2.7.2.1) (rxn34299_c), EC 2.7.2.15
   Acetate + ATP <=> Acetylphosphate + ADP  (cytosol)
   Genes: achr:C2U31_11105 or ssk:SSUD12_0131

2. Acetyl-Coa:Phosphate Acetyltransferase (rxn34298_c), EC 2.3.1.8
   Phosphate + Acetyl-CoA <=> CoA + Acetylphosphate  (cytosol)
   Genes: sst:SSUST3_1087

3. Taurine:ferricytochrome-c oxidoreductase (deaminating) (rxn01234_c), EC 1.4.2.-
   2 Cytochrome c3+ + Taurine + H2O <=> 2 Cytochrome c2+ + Sulfoacetaldehyde + NH3 + 2 H+  (cytosol)
   Genes: pde:Pden_1644

Genes: achr:C2U31_11105, ssk:SSUD12_0131, pde:Pden_1644, sst:SSUST3_1087